A KEGG organism pathway
Organism: Rhodopseudomonas palustris HaA2 (Prokaryotes > Bacteria > Alphaproteobacteria > Rhodopseudomonas)
Derived from the reference map by orthology, which does not show that the pathway is active here.

## Genes
- RPB_R0055: 16S ribosomal RNA [K01977]
- RPB_R0052: 23S ribosomal RNA [K01980]
- RPB_R0051: 5S ribosomal RNA [K01985]
- RPB_0640: SSU ribosomal protein S1P [K02945]
- RPB_2828: SSU ribosomal protein S2P [K02967]
- RPB_2301: SSU ribosomal protein S3P [K02982]
- RPB_3699: SSU ribosomal protein S4P [K02986]
- RPB_2312: SSU ribosomal protein S5P [K02988]
- RPB_2464: SSU ribosomal protein S6P [K02990]
- RPB_2291: SSU ribosomal protein S7P [K02992]
- RPB_2309: SSU ribosomal protein S8P [K02994]
- RPB_2672: SSU ribosomal protein S9P [K02996]
- RPB_2294: SSU ribosomal protein S10P [K02946]
- RPB_2318: SSU ribosomal protein S11P [K02948]
- RPB_2290: SSU ribosomal protein S12P [K02950]
- RPB_2317: SSU ribosomal protein S13P [K02952]
- RPB_2308: SSU ribosomal protein S14P [K02954]
- RPB_0604: SSU ribosomal protein S15P [K02956]
- RPB_0352: SSU ribosomal protein S16P [K02959]
- RPB_2304: SSU ribosomal protein S17P [K02961]
- RPB_2463: SSU ribosomal protein S18P [K02963]
- RPB_2299: SSU ribosomal protein S19P [K02965]
- RPB_4712: SSU ribosomal protein S20P [K02968]
- RPB_1445: SSU ribosomal protein S21P [K02970]
- RPB_2278: LSU ribosomal protein L1P [K02863]
- RPB_2298: LSU ribosomal protein L2P [K02886]
- RPB_2295: LSU ribosomal protein L3P [K02906]
- RPB_2296: LSU ribosomal protein L4P [K02926]
- RPB_2307: LSU ribosomal protein L5P [K02931]
- RPB_2310: LSU ribosomal protein L6P [K02933]
- RPB_2461: LSU ribosomal protein L9P [K02939]
- RPB_2283: LSU ribosomal protein L10P [K02864]
- RPB_2277: LSU ribosomal protein L11P [K02867]
- RPB_2284: LSU ribosomal protein L12P [K02935]
- RPB_2671: LSU ribosomal protein L13P [K02871]
- RPB_2305: LSU ribosomal protein L14P [K02874]
- RPB_2314: LSU ribosomal protein L15P [K02876]
- RPB_2302: LSU ribosomal protein L16P [K02878]
- RPB_2320: LSU ribosomal protein L17P [K02879]
- RPB_2311: LSU ribosomal protein L18P [K02881]
- RPB_0349: LSU ribosomal protein L19P [K02884]
- RPB_0044: LSU ribosomal protein L20P [K02887]
- RPB_0246: LSU ribosomal protein L21P [K02888]
- RPB_2300: LSU ribosomal protein L22P [K02890]
- RPB_2297: LSU ribosomal protein L23P [K02892]
- RPB_2306: LSU ribosomal protein L24P [K02895]
- RPB_4161: LSU ribosomal protein L25P [K02897]
- RPB_0247: LSU ribosomal protein L27P [K02899]
- RPB_0546: LSU ribosomal protein L28P [K02902]
- RPB_2303: LSU ribosomal protein L29P [K02904]
- RPB_2313: LSU ribosomal protein L30P [K02907]
- RPB_4491: LSU ribosomal protein L31P [K02909]
- RPB_0514: LSU ribosomal protein L32P [K02911]
- RPB_2414: LSU ribosomal protein L33P [K02913]
- RPB_0685: LSU ribosomal protein L34P [K02914]
- RPB_0043: LSU ribosomal protein L35P [K02916]
- RPB_1418: LSU ribosomal protein L36P [K02919]

Name of this pathway: Ribosome - Rhodopseudomonas palustris HaA2
KEGG pathway rpb03010
Class: Genetic Information Processing > Translation
